# Homologous recombination - Methylomonas sp. EFPC3
KEGG pathway meec03440
Organism: Methylomonas sp. EFPC3 (Prokaryotes > Bacteria > other Gammaproteobacteria > Methylomonas)
Derived from the reference map by orthology, which does not show that the pathway is active here.
Only part of this genome's gene assignments is listed here.
Class: Genetic Information Processing > Replication and repair

## Genes
  pnp (PL263_02755): polyribonucleotide nucleotidyltransferase [K00962; EC 2.7.7.8]
  ruvC (PL263_18165): crossover junction endodeoxyribonuclease RuvC [K01159; EC 3.1.21.10]
  dnaB (PL263_17490): replicative DNA helicase [K02314; EC 5.6.2.3]
  dnaG (PL263_11735): DNA primase [K02316; EC 2.7.7.101]
  polA (PL263_14265): DNA polymerase I [K02335; EC 2.7.7.7]
  dnaE (PL263_01295): DNA polymerase III subunit alpha [K02337; EC 2.7.7.7]
  dnaN (PL263_14580): DNA polymerase III subunit beta [K02338; EC 2.7.7.7]
  holA (PL263_19810): DNA polymerase III subunit delta [K02340; EC 2.7.7.7]
  dnaX (PL263_17090): DNA polymerase III subunit gamma/tau [K02343; EC 2.7.7.7]
  ruvA (PL263_18170): Holliday junction branch migration protein RuvA [K03550]
  ruvB (PL263_18175): holliday junction DNA helicase RuvB [K03551; EC 5.6.2.4]
  recA (PL263_08145): recombination protein RecA [K03553]
  recD (PL263_15840): exodeoxyribonuclease V alpha subunit [K03581; EC 3.1.11.5]
  recB (PL263_13740): exodeoxyribonuclease V beta subunit [K03582; EC 3.1.11.5]
  recC (PL263_13745): exodeoxyribonuclease V gamma subunit [K03583; EC 3.1.11.5]
  recO (PL263_08305): DNA repair protein RecO (recombination protein O) [K03584]
  recF (PL263_14575): DNA replication and repair protein RecF [K03629]
  recN (PL263_00955): DNA repair protein RecN (Recombination protein N) [K03631]
  recQ (PL263_01355): ATP-dependent DNA helicase RecQ [K03654; EC 5.6.2.4]
  uvrD (PL263_08535): ATP-dependent DNA helicase UvrD/PcrA/SRS2 [K03657; EC 5.6.2.4]
  recJ (PL263_05670): single-stranded-DNA-specific exonuclease [K07462; EC 3.1.-.-]
